O-Antigen nucleotide sugar biosynthesis - Halomonas sp. M1
KEGG pathway hamz00541
Organism: Halomonas sp. M1 (Prokaryotes > Bacteria > other Gammaproteobacteria > Halomonas)
Projected from a reference pathway through KEGG orthologs, so not all of it need apply to this organism.
Only part of this genome's gene assignments is listed here.
Class: Metabolism > Glycan biosynthesis and metabolism

ADP-LDmanHep biosynthesis, sedoheptulose-7P => ADP-LDmanHep (module M00064, complete in this genome):
(1) Sedoheptulose 7-phosphate => D-glycero-beta-D-manno-Heptose 7-phosphate. Reaction R05645.
(2) D-glycero-beta-D-manno-Heptose 7-phosphate => D-glycero-beta-D-manno-Heptose 1,7-bisphosphate. ATP + D-glycero-beta-D-manno-Heptose 7-phosphate <=> ADP + D-glycero-beta-D-manno-Heptose 1,7-bisphosphate (R05646, EC 2.7.1.167). Catalysed by D-beta-D-heptose 7-phosphate kinase / D-beta-D-heptose 1-phosphate adenosyltransferase: hldE (P8S55_11435).
(3) D-glycero-beta-D-manno-Heptose 1,7-bisphosphate => D-glycero-beta-D-manno-Heptose 1-phosphate. D-glycero-beta-D-manno-Heptose 1,7-bisphosphate + H2O <=> D-glycero-beta-D-manno-Heptose 1-phosphate + Orthophosphate (R05647, EC 3.1.3.82). Catalysed by D-glycero-D-manno-heptose 1,7-bisphosphate phosphatase: gmhB (P8S55_11370).
(4) D-glycero-beta-D-manno-Heptose 1-phosphate => ADP-D-glycero-beta-D-manno-heptose. ATP + D-glycero-beta-D-manno-Heptose 1-phosphate <=> Diphosphate + ADP-D-glycero-beta-D-manno-heptose (R05644, EC 2.7.7.70). Catalysed by D-beta-D-heptose 7-phosphate kinase / D-beta-D-heptose 1-phosphate adenosyltransferase: hldE.
(5) ADP-D-glycero-beta-D-manno-heptose <=> ADP-L-glycero-beta-D-manno-heptose (R05176, EC 5.1.3.20). Catalysed by ADP-L-glycero-D-manno-heptose 6-epimerase: rfaD (P8S55_11390).

CMP-KDO biosynthesis, ribulose-5P => CMP-KDO (module M00063, complete in this genome):
(1) D-Ribulose 5-phosphate <=> D-Arabinose 5-phosphate. Reaction R01530.
(2) D-Arabinose 5-phosphate => 3-Deoxy-D-manno-octulosonate 8-phosphate. 3-Deoxy-D-manno-octulosonate 8-phosphate + Orthophosphate <=> Phosphoenolpyruvate + D-Arabinose 5-phosphate + H2O (R03254, EC 2.5.1.55). Catalysed by 2-dehydro-3-deoxyphosphooctonate aldolase (KDO 8-P synthase): kdsA (P8S55_14925).
(3) 3-Deoxy-D-manno-octulosonate 8-phosphate => 3-Deoxy-D-manno-octulosonate. Reaction R03350.
(4) 3-Deoxy-D-manno-octulosonate => CMP-3-deoxy-D-manno-octulosonate. CTP + 3-Deoxy-D-manno-octulosonate <=> Diphosphate + CMP-3-deoxy-D-manno-octulosonate (R03351, EC 2.7.7.38). Catalysed by 3-deoxy-manno-octulosonate cytidylyltransferase (CMP-KDO synthetase): kdsB (P8S55_03840).

Further reactions:
UDP-N-acetyl-alpha-D-glucosamine => UDP-2-acetamido-2,6-dideoxy-beta-L-arabino-hexos-4-ulose. UDP-N-acetyl-alpha-D-glucosamine <=> UDP-2-acetamido-2,6-dideoxy-beta-L-arabino-hexos-4-ulose + H2O (R09697, EC 4.2.1.115). Catalysed by UDP-N-acetylglucosamine 4,6-dehydratase: pseB (P8S55_04955).
UDP-N-acetyl-alpha-D-glucosamine => UDP-2-acetamido-4-dehydro-2,6-dideoxyglucose. UDP-N-acetyl-alpha-D-glucosamine <=> UDP-2-acetamido-4-dehydro-2,6-dideoxyglucose + H2O (R10266, EC 4.2.1.135). Catalysed by UDP-N-acetylglucosamine 4,6-dehydratase: P8S55_02950.
D-Glucose 1-phosphate <=> CDP-glucose. CTP + D-Glucose 1-phosphate <=> Diphosphate + CDP-glucose (R00956, EC 2.7.7.33). Catalysed by glucose-1-phosphate cytidylyltransferase: rfbF (P8S55_05955).
dTDP-4-oxo-6-deoxy-D-glucose <=> dTDP-4-dehydro-beta-L-rhamnose (R06514, EC 5.1.3.13). Catalysed by dTDP-4-dehydrorhamnose 3,5-epimerase: rfbC (P8S55_05945).
D-glycero-alpha-D-manno-Heptose 1,7-bisphosphate => D-glycero-alpha-D-manno-Heptose 1-phosphate. D-glycero-alpha-D-manno-Heptose 1,7-bisphosphate + H2O <=> D-glycero-alpha-D-manno-Heptose 1-phosphate + Orthophosphate (R09771, EC 3.1.3.83). Catalysed by D-glycero-D-manno-heptose 1,7-bisphosphate phosphatase: gmhB.
D-Glucose 1-phosphate <=> UDP-glucose. UTP + D-Glucose 1-phosphate <=> Diphosphate + UDP-glucose (R00289, EC 2.7.7.9). Catalysed by UTP--glucose-1-phosphate uridylyltransferase: P8S55_04895.
N-Acetyl-alpha-D-glucosamine 1-phosphate => UDP-N-acetyl-alpha-D-glucosamine. UTP + N-Acetyl-alpha-D-glucosamine 1-phosphate <=> Diphosphate + UDP-N-acetyl-alpha-D-glucosamine (R00416, EC 2.7.7.23). Catalysed by bifunctional UDP-N-acetylglucosamine pyrophosphorylase / glucosamine-1-phosphate N-acetyltransferase: glmU (P8S55_11100).

Modules complete in this genome:
CMP-KDO biosynthesis, ribulose-5P => CMP-KDO (M00063)
ADP-LDmanHep biosynthesis, sedoheptulose-7P => ADP-LDmanHep (M00064)
